One subsystem of AGORA2 Ruminococcus bicirculans ERR2221172, a genome-scale metabolic model of Ruminococcus bicirculans ERR2221172, version 2.01: 5 reactions and 5 genes.

reaction | equation | compartment | EC | gene rule | PMID
Coproporphyrinogen Oxidase (O2 Required) | Coproporphyrinogen III + 2 H+ + O2 -> 2 CO2 + 2 H2O + Protoporphyrinogen IX | cytosol | 1.3.3.3 | ERR2221172.contigs.RAST.CDS.2544 | -
glutamate-1-semialdehyde aminotransferase | L-Glutamate 1-semialdehyde <-> 5-Amino-4-oxopentanoate | cytosol | 5.4.3.8 | ERR2221172.contigs.RAST.CDS.1946 | -
Porphobilinogen Synthase | 2 5-Amino-4-oxopentanoate -> 2 H2O + H+ + Porphobilinogen | cytosol | 4.2.1.24 | ERR2221172.contigs.RAST.CDS.1947 | -
Hydroxymethylbilane Synthase | H2O + 4 Porphobilinogen -> Hydroxymethylbilane + 4 Ammonium | cytosol | 2.5.1.61, 4.3.1.8 | ERR2221172.contigs.RAST.CDS.1949 | -
Uroporphyrinogen-Iii Synthase | Hydroxymethylbilane -> H2O + Uroporphyrinogen III | cytosol | 4.2.1.75 | ERR2221172.contigs.RAST.CDS.1948 | -

Subsystem: Heme synthesis